Biosynthesis of various antibiotics - Burkholderia humptydooensis MSMB43
KEGG pathway bud00998
Organism: Burkholderia humptydooensis MSMB43 (Prokaryotes > Bacteria > Betaproteobacteria > Burkholderia)
Projected from a reference pathway through KEGG orthologs, so not all of it need apply to this organism.
Class: Metabolism > Biosynthesis of other secondary metabolites

Reactions:
Anthraniloyl-CoA => 2-Methylquinolin-4-ol. Anthraniloyl-CoA + 2 Malonyl-CoA <=> 2-Methylquinolin-4-ol + 3 CO2 + 3 CoA (R12049, EC 2.3.1.-). Catalysed by acyl carrier protein: AQ610_06060, AQ610_23210.
Phosphoenolpyruvate <=> 3-Phosphonopyruvate (R00661, EC 5.4.2.9). Catalysed by phosphoenolpyruvate phosphomutase: AQ610_28100.
3-Phosphonopyruvate => Phosphonoacetaldehyde. 3-Phosphonopyruvate <=> Phosphonoacetaldehyde + CO2 (R04053, EC 4.1.1.82). Catalysed by phosphonopyruvate decarboxylase: AQ610_28105.
